M8_S152.asm1 (Gibbons-Lab/2023_cdiff_venturelli): Pyrimidine catabolism
Organism: an organism or community that the file does not name
4 reactions and 3 genes.
The model file names no subsystems; reactions are grouped by the subsystem or pathway that their identifiers have in BiGG, VMH, KEGG or MetaCyc, so a group may be only a fragment of its pathway.

- 5,6-Dihydrothymine + H2O -> 3-Ureidoisobutyrate + H+ in the cytosol. Dihydropyrimidinase (dihydrothymine) (EC 3.5.2.2), encoded by M8_S152_k141_147_6 or M8_S152_k141_16_2.
- 3-Ureidoisobutyrate + H2O + 2 H+ -> D-3-Amino-isobutanoate + CO2 + Ammonium in the cytosol. Beta-ureidopropionase (D-3-amino-isobutanoate forming), encoded by M8_S152_k141_36_59.
- 5,6-dihydrouracil + Nicotinamide adenine dinucleotide phosphate <-> H+ + Nicotinamide adenine dinucleotide phosphate - reduced + Uracil in the cytosol. Dihydrouracil dehydrogenase (NADP) (EC 1.3.1.2), no gene assigned.
- 5,6-Dihydrothymine + Nicotinamide adenine dinucleotide phosphate <-> H+ + Nicotinamide adenine dinucleotide phosphate - reduced + Thymine in the cytosol. Dihydrothymin dehydrogenase (NADP) (EC 1.3.1.2), no gene assigned.

Genes: M8_S152_k141_36_59, M8_S152_k141_147_6, M8_S152_k141_16_2